Cell Envelope Biosynthesis in an organism or community that the file does not name
Subsystem of bin56.mdl (vicru93/Community-scale-metabolic-modelling-in-AD), a genome-scale metabolic model of an organism or community that the file does not name. It holds 7 reactions and 7 genes.
The model file names no subsystems; reactions are grouped by the subsystem or pathway that their identifiers have in BiGG, VMH, KEGG or MetaCyc, so a group may be only a fragment of its pathway.

reaction | equation | compartment | EC | gene rule | PMID
acyl-[acyl-carrier-protein] synthetase  (n-C16:1) | ATP + ACP + hexadecenoate -> PPi + AMP + 2 H+ + Hexadecenoyl-ACP | cytosol | 6.2.1.20 | bin56.fa_assembly.RAST.CDS.442_mRNA and bin56.fa_assembly.RAST.CDS.2150 and bin56.fa_assembly.RAST.CDS.2150_mRNA and bin56.fa_assembly.RAST.CDS.442 | -
3-hydroxyacyl-[acyl-carrier-protein] dehydratase (n-C12:1) | (R)-3-hydroxy-cis-dodec-5-enoyl-[acyl-carrier protein] <-> H2O + trans-3-cis-5-dodecenoyl-[acyl-carrier protein] | cytosol | 4.2.1.61 | bin56.fa_assembly.RAST.CDS.157 and bin56.fa_assembly.RAST.CDS.157_mRNA | -
laurate-[acyl-carrier-protein] ligase | ATP + ddca + ACP -> PPi + AMP + H+ + Dodecanoyl-ACP | cytosol | 6.2.1.20 | bin56.fa_assembly.RAST.CDS.442_mRNA and bin56.fa_assembly.RAST.CDS.2150 and bin56.fa_assembly.RAST.CDS.2150_mRNA and bin56.fa_assembly.RAST.CDS.442 | -
3-hydroxyacyl-[acyl-carrier-protein] dehydratase (n-C18:0) | R-3-Hydroxyoctadecanoyl-acyl-carrierprotein- <-> H2O + trans-octadec-2-enoyl-[acyl-carrier protein] | cytosol | 4.2.1.61 | bin56.fa_assembly.RAST.CDS.157 and bin56.fa_assembly.RAST.CDS.157_mRNA | -
enoyl-[acyl-carrier-protein] reductase (NADH) (n-C18:0) | NADH + H+ + trans-octadec-2-enoyl-[acyl-carrier protein] <-> NAD + Octadecanoyl-ACP | cytosol | 1.3.1.9 | bin56.fa_assembly.RAST.CDS.2149 | -
acyl-[acyl-carrier-protein] synthetase  (n-C14:1) | ATP + ACP + tetradecenoate -> PPi + AMP + 2 H+ + Tetradecenoyl-ACP | cytosol | 6.2.1.20 | bin56.fa_assembly.RAST.CDS.442_mRNA and bin56.fa_assembly.RAST.CDS.2150 and bin56.fa_assembly.RAST.CDS.2150_mRNA and bin56.fa_assembly.RAST.CDS.442 | -
3-hydroxyacyl-[acyl-carrier-protein] dehydratase (n-C14:1) | (R)-3-hydroxy-cis-myristol-7-eoyl-[acyl-carrier protein] <-> H2O + trans-3-cis-7-myristoleoyl-[acyl-carrier protein] | cytosol | 4.2.1.61 | bin56.fa_assembly.RAST.CDS.157 and bin56.fa_assembly.RAST.CDS.157_mRNA | -

Genes: bin56.fa_assembly.RAST.CDS.442_mRNA, bin56.fa_assembly.RAST.CDS.2150, bin56.fa_assembly.RAST.CDS.2150_mRNA, bin56.fa_assembly.RAST.CDS.442, bin56.fa_assembly.RAST.CDS.157, bin56.fa_assembly.RAST.CDS.157_mRNA, bin56.fa_assembly.RAST.CDS.2149